One subsystem of iCN718 strain model 470.1375, a genome-scale metabolic model of Acinetobacter baumannii strain 470.1375: 3 reactions and 4 genes.

1. L-proline transport via ABC system
   ATP C10H12N5O13P3 [cytosol] + H2O [cytosol] + L-Proline [extracellular space] -> ADP C10H12N5O10P2 [cytosol] + H+ [cytosol] + Phosphate [cytosol] + L-Proline [cytosol]
   Genes: ABAYE3090

2. L proline reversible transport via proton symport
   H+ [extracellular space] + L-Proline [extracellular space] -> H+ [cytosol] + L-Proline [cytosol]
   Genes: ABAYE1328 or ABAYE2834

3. Na+/Proline-L symporter
   Sodium [extracellular space] + L-Proline [extracellular space] -> Sodium [cytosol] + L-Proline [cytosol]
   Genes: ABAYE2105

Subsystem: PRO transport